Reactions with no subsystem in an organism or community that the file does not name (part 1 of 3)
Subsystem of E. coli MG1655 (complicatedZ/CGP), a genome-scale metabolic model of an organism or community that the file does not name. It holds 390 reactions and 295 genes.

1. FACOAL160(ISO), EC 6.2.1.3
   ATP + CoA + fa6 → PPi + AMP + fa6coa  (cytosol)
   Genes: JFOAJCFA_01908

2. isohexadecanoyl-glycerol-3-phosphate O-acyltransferase, EC 2.3.1.15
   Glycerol-3-phosphate + fa6coa → CoA + 1-isohexadecanoyl-sn-glycerol 3-phosphate  (cytosol)
   Genes: JFOAJCFA_04267

3. [Acyl-carrier-protein] acetyltransferase
   CoA + Myristoyl-ACP ⇌ Myristoyl-CoA + ACP  (cytosol)
   Genes: JFOAJCFA_01158 or JFOAJCFA_01095

4. myristoyl-CoA hydrolase, EC 3.1.2.2
   H2O + Myristoyl-CoA → CoA + H+ + Myristic acid  (cytosol)
   Genes: JFOAJCFA_00486

5. Lysophospholipase L2 (2-acylglycerophosphoethanolamine, n-C14:0), EC 3.1.1.5
   H2O + 2-Acyl-sn-glycero-3-phosphoethanolamine tetradecanoyl ⇌ H+ + Glycerophosphoethanolamine + Myristic acid  (cytosol)
   Genes: JFOAJCFA_04019

6. Lysophospholipase L1 (2-acylglycerophosphoethanolamine, n-C16:1) (periplasm), EC 3.1.1.5
   H2O + 1-Acyl-sn-glycero-3-phosphoethanolamine hexadec-9-enoyl ⇌ H+ + Glycerophosphoethanolamine + hexadecenoate  (cytosol)
   Genes: JFOAJCFA_04019

7. Lysophospholipase L2 (2-acylglycerophosphoethanolamine, n-C12:0), EC 3.1.1.5
   H2O + 2-Acyl-sn-glycero-3-phosphoethanolamine dodecanoyl ⇌ H+ + Glycerophosphoethanolamine + ddca  (cytosol)
   Genes: JFOAJCFA_04019

8. Lysophospholipase L1 (2-acylglycerophosphoethanolamine, n-C18:1) (periplasm), EC 3.1.1.5
   H2O + L-2-Lysophosphatidylethanolamine ⇌ H+ + Glycerophosphoethanolamine + octadecenoate  (cytosol)
   Genes: JFOAJCFA_04019

9. Lysophospholipase L2 (2-acylglycerophosphoethanolamine, n-C16:0), EC 3.1.1.5
   H2O + 2-Acyl-sn-glycero-3-phosphoethanolamine (n-C16:0) ⇌ H+ + Palmitate + Glycerophosphoethanolamine  (cytosol)
   Genes: JFOAJCFA_04019

10. Lysophospholipase L1 (2-acylglycerophosphotidate, n-C16:0) (periplasm), EC 3.1.1.5
   H2O + 1-hexadecanoyl-sn-glycerol 3-phosphate ⇌ 2 H+ + Glycerol-3-phosphate + Palmitate  (cytosol)
   Genes: JFOAJCFA_04019

11. isopentadecanoyl-CDPdiacylglycerol:sn-glycerol-3-phosphate 3-phosphatidyltransferase, EC 2.7.8.5
   Glycerol-3-phosphate + CDP-1,2-diisopentadecanoylglycerol ⇌ CMP + Diisopentadecanoylphosphatidylglycerophosphate  (cytosol)
   Genes: JFOAJCFA_02020

12. isopentadecanoyl-Phosphatidylglycerophosphate phosphohydrolase, EC 3.1.3.27
   H2O + Diisopentadecanoylphosphatidylglycerophosphate → Phosphate + H+ + Diisopentadecanoylphosphatidylglycerol  (cytosol)
   Genes: JFOAJCFA_00450 or JFOAJCFA_01359

13. anteisopentadecanoyl-glycerol-3-phosphate O-acyltransferase, EC 2.3.1.15
   Glycerol-3-phosphate + fa4coa → CoA + 1-anteisopentadecanoyl-sn-glycerol 3-phosphate  (cytosol)
   Genes: JFOAJCFA_04267

14. isoheptadecanoyl-glycerol-3-phosphate O-acyltransferase, EC 2.3.1.15
   Glycerol-3-phosphate + fa11coa → CoA + 1-isoheptadecanoyl-sn-glycerol 3-phosphate  (cytosol)
   Genes: JFOAJCFA_04267

15. Lysophospholipase L2 (2-acylglycerophosphotidate, n-C12:0), EC 3.1.1.5
   H2O + 2-dodecanoyl-sn-glycerol 3-phosphate ⇌ 2 H+ + Glycerol-3-phosphate + ddca  (cytosol)
   Genes: JFOAJCFA_04019

16. Lysophospholipase L1 (2-acylglycerophosphotidate, n-C12:0) (periplasm), EC 3.1.1.5
   H2O + 1-dodecanoyl-sn-glycerol 3-phosphate ⇌ H+ + Glycerol-3-phosphate + ddca  (cytosol)
   Genes: JFOAJCFA_04019

17. Lysophospholipase L2 (2-acylglycerophosphotidate, n-C18:1), EC 3.1.1.5
   H2O + 2-octadec-11-enoyl-sn-glycerol 3-phosphate ⇌ 2 H+ + Glycerol-3-phosphate + octadecenoate  (cytosol)
   Genes: JFOAJCFA_04019

18. Lysophospholipase L1 (2-acylglycerophosphotidate, n-C18:1) (periplasm), EC 3.1.1.5
   H2O + 1-octadec-11-enoyl-sn-glycerol 3-phosphate ⇌ 2 H+ + Glycerol-3-phosphate + octadecenoate  (cytosol)
   Genes: JFOAJCFA_04019

19. anteisopentadecanoyl-CDPdiacylglycerol:sn-glycerol-3-phosphate 3-phosphatidyltransferase, EC 2.7.8.5
   Glycerol-3-phosphate + CDP-1,2-dianteisopentadecanoylglycerol ⇌ CMP + Dianteisopentadecanoylphosphatidylglycerophosphate  (cytosol)
   Genes: JFOAJCFA_02020

20. anteisopentadecanoyl-Phosphatidylglycerophosphate phosphohydrolase, EC 3.1.3.27
   H2O + Dianteisopentadecanoylphosphatidylglycerophosphate → Phosphate + H+ + Dianteisopentadecanoylphosphatidylglycerol  (cytosol)
   Genes: JFOAJCFA_00450 or JFOAJCFA_01359

21. glycerol-3-phosphate acyltransferase (C18:0), EC 2.3.1.15
   H+ + Glycerol-3-phosphate + Octadecanoyl-ACP → ACP + 1-octadecanoyl-sn-glycerol 3-phosphate  (cytosol)
   Genes: JFOAJCFA_04267

22. stearyl-ACP:[acyl-carrier-protein] transferase, EC 2.3.1.3
   CoA + H+ + Octodecanoyl-ACP ⇌ strcoa + ACP  (cytosol)
   Genes: JFOAJCFA_01158 or JFOAJCFA_01095

23. acyl-[acyl-carrier-protein] synthetase  (n-C16:1), EC 6.2.1.20
   ATP + ACP + hexadecenoate → PPi + AMP + 2 H+ + Hexadecenoyl-ACP  (cytosol)
   Genes: JFOAJCFA_02991 or JFOAJCFA_02991 or JFOAJCFA_01160

24. glycerol-3-phosphate acyltransferase (C16:1), EC 2.3.1.15
   2 H+ + Glycerol-3-phosphate + Hexadecenoyl-ACP → ACP + 1-hexadec-9-enoyl-sn-glycerol 3-phosphate  (cytosol)
   Genes: JFOAJCFA_04267

25. palmitate-[acyl-carrier-protein] ligase, EC 6.2.1.20
   ATP + Palmitate + ACP → PPi + AMP + 2 H+ + Palmitoyl-ACP  (cytosol)
   Genes: JFOAJCFA_02991 or JFOAJCFA_02991

26. glycerol-3-phosphate acyltransferase (C16:0), EC 2.3.1.15
   2 H+ + Glycerol-3-phosphate + Palmitoyl-ACP → ACP + 1-hexadecanoyl-sn-glycerol 3-phosphate  (cytosol)
   Genes: JFOAJCFA_04267 or JFOAJCFA_01160

27. acyl-[acyl-carrier-protein] synthetase  (n-C8:0), EC 6.2.1.20, 6.2.1.47
   ATP + octanoate + ACP → PPi + AMP + H+ + Octanoyl-ACP  (cytosol)
   Genes: JFOAJCFA_02991 or JFOAJCFA_02991

28. laurate-[acyl-carrier-protein] ligase, EC 6.2.1.20
   ATP + ddca + ACP → PPi + AMP + H+ + Dodecanoyl-ACP  (cytosol)
   Genes: JFOAJCFA_01160 or JFOAJCFA_02991 or JFOAJCFA_02991

29. glycerol-3-phosphate acyltransferase (C12:0), EC 2.3.1.15
   Glycerol-3-phosphate + Dodecanoyl-ACP → ACP + 1-dodecanoyl-sn-glycerol 3-phosphate  (cytosol)
   Genes: JFOAJCFA_04267 or JFOAJCFA_01160

30. acyl-[acyl-carrier-protein] synthetase  (n-C14:1), EC 6.2.1.20
   ATP + ACP + tetradecenoate → PPi + AMP + 2 H+ + Tetradecenoyl-ACP  (cytosol)
   Genes: JFOAJCFA_01160

31. glycerol-3-phosphate acyltransferase (C14:1), EC 2.3.1.15
   2 H+ + Glycerol-3-phosphate + Tetradecenoyl-ACP → ACP + 1-tetradec-7-enoyl-sn-glycerol 3-phosphate  (cytosol)
   Genes: JFOAJCFA_04267 or JFOAJCFA_01160

32. GramNegativeBiomass
   0.031 DNA + 0.563 Protein + 0.21 mRNA + 0.00280458 CoA + 0.00280458 ACP + 0.00280458 NAD + 0.00280458 NADP + 0.00280458 K+ + 0.00280458 Mg + 0.00280458 fe3 + 0.00280458 Ca2+ + 0.00280458 Cl- + 0.00280458 Co2+ + 0.00280458 Cu2+ + 0.00280458 FAD + 0.00280458 Fe2+ + 0.00280458 Mn2+ + 0.00280458 Sulfate + 0.00280458 Zn2+ + 0.00280458 Pyridoxal phosphate + 0.00280458 Riboflavin + 0.00280458 S-Adenosyl-L-methionine + 0.00280458 10-Formyltetrahydrofolate + 0.00280458 Tetrahydrofolate + 0.00280458 5-Methyltetrahydrofolate + 0.00280458 GSH + 0.00280458 Heme + 0.00280458 Siroheme + 0.00280458 Spermidine + 0.00280458 Putrescine + 0.00280458 TPP + 0.00280458 Ubiquinone-8 + 0.00280458 2-Demethylmenaquinone 8 + 0.00280458 Menaquinone 8 + 0.00280458 Calomide + 0.00280458 BIOT + 0.00280458 UDP-N-acetylglucosamine + 0.00280458 FMN + 0.0311018 Stearoylcardiolipin (B. subtilis) + 0.0311018 Phosphatidylglycerol dioctadecanoyl + 0.0311018 phosphatidylethanolamine dioctadecanoyl + 0.0250024 core oligosaccharide lipid A + 0.0250024 Bactoprenyl diphosphate + 0.0250024 Peptidoglycan polymer (n subunits) + 40 ATP + 40 H2O → 0.00280458 apo-ACP + 39.9972 Phosphate + 0.00280458 Dimethylbenzimidazole + 0.00280458 Cobinamide + 0.0250024 Peptidoglycan polymer (n-1 subunits) + 40 ADP + 40 H+ + Biomass  (cytosol)

33. Peptidoglycan subunit synthesis
   Undecaprenyl-diphospho-N-acetylmuramoyl--N-acetylglucosamine-L-ala-D-glu-meso-2-6-diaminopimeloyl-D-ala-D-ala + Peptidoglycan polymer (n-1 subunits) ⇌ Bactoprenyl diphosphate + Peptidoglycan polymer (n subunits)  (cytosol)
   Genes: JFOAJCFA_03569 or JFOAJCFA_00155

34. O16 antigen polymerase (periplasm)
   (O16 antigen)x2 undecaprenyl diphosphate + O16 antigen undecaprenyl diphosphate ⇌ Bactoprenyl diphosphate + (O16 antigen)x3 undecaprenyl diphosphate  (cytosol)
   Genes: JFOAJCFA_02145

35. O16 antigen polymerase (periplasm)
   2 O16 antigen undecaprenyl diphosphate ⇌ Bactoprenyl diphosphate + (O16 antigen)x2 undecaprenyl diphosphate  (cytosol)
   Genes: JFOAJCFA_02145

36. Lysophospholipase L1 (2-acylglycerophosphotidate, n-C14:1) (periplasm), EC 3.1.1.5
   H2O + 1-tetradec-7-enoyl-sn-glycerol 3-phosphate → 2 H+ + Glycerol-3-phosphate + tetradecenoate  (cytosol)
   Genes: JFOAJCFA_04019

37. Phosphatidylglycerol synthase (n-C16:0), EC 2.7.8.5
   Glycerol-3-phosphate + CDP-1,2-dihexadecanoylglycerol ⇌ CMP + Phosphatidylglycerophosphate dihexadecanoyl  (cytosol)
   Genes: JFOAJCFA_02020

38. phosphatidylglycerol phosphate phosphatase (n-C16:0), EC 3.1.3.27
   H2O + Phosphatidylglycerophosphate dihexadecanoyl → Phosphate + H+ + Phosphatidylglycerol dihexadecanoyl  (cytosol)
   Genes: JFOAJCFA_00450 or JFOAJCFA_01359

39. apolipoprotein N-acyltransferase (phosphatidylglycerol, periplasm)
   applipoprotein + Phosphatidylglycerol dihexadecanoyl ⇌ H+ + Lipoprotein + 2-Acyl-sn-glycero-3-phosphoglycerol hexadecanoyl  (cytosol)
   Genes: JFOAJCFA_00708

40. apolipoprotein N-acyltransferase (phosphatidylethanolamine, periplasm)
   applipoprotein + phosphatidylethanolamine dihexadecanoyl ⇌ H+ + Lipoprotein + 2-Acyl-sn-glycero-3-phosphoethanolamine (n-C16:0)  (cytosol)
   Genes: JFOAJCFA_00708

41. 2-acyl-glycerophospho-ethanolamine acyltransferase (n-C16:0), EC 2.3.1.40
   ATP + Palmitate + 2-Acyl-sn-glycero-3-phosphoethanolamine (n-C16:0) → PPi + AMP + H+ + phosphatidylethanolamine dihexadecanoyl  (cytosol)
   Genes: JFOAJCFA_02991 or JFOAJCFA_02991

42. 2-acyl-glycerophospho-glycerol acyltransferase (n-C16:0), EC 2.3.1.40
   ATP + Palmitate + 2-Acyl-sn-glycero-3-phosphoglycerol hexadecanoyl → PPi + AMP + H+ + Phosphatidylglycerol dihexadecanoyl  (cytosol)
   Genes: JFOAJCFA_02991 or JFOAJCFA_02991

43. Lysophospholipase L2 (2-acylglycerophosphoglycerol, n-C16:0), EC 3.1.1.5
   H2O + 2-Acyl-sn-glycero-3-phosphoglycerol hexadecanoyl ⇌ H+ + Palmitate + Glycerophosphoglycerol  (cytosol)
   Genes: JFOAJCFA_04019

44. Lysophospholipase L2 (2-acylglycerophosphotidate, n-C16:0), EC 3.1.1.5
   H2O + 2-hexadecanoyl-sn-glycerol 3-phosphate ⇌ 2 H+ + Glycerol-3-phosphate + Palmitate  (cytosol)
   Genes: JFOAJCFA_04019

45. Phosphatidylglycerol synthase (n-C18:1), EC 2.7.8.5
   Glycerol-3-phosphate + CDP-1,2-dioctadec-11-enoylglycerol ⇌ CMP + Phosphatidylglycerophosphate dioctadec-11-enoyl  (cytosol)
   Genes: JFOAJCFA_02020

46. phosphatidylglycerol phosphate phosphatase (n-C18:1), EC 3.1.3.27
   H2O + Phosphatidylglycerophosphate dioctadec-11-enoyl → Phosphate + H+ + Phosphatidylglycerol dioctadec-11-enoyl  (cytosol)
   Genes: JFOAJCFA_00450 or JFOAJCFA_01359

47. Lysophospholipase L2 (2-acylglycerophosphotidate, n-C18:0), EC 3.1.1.5
   H2O + 2-octadecanoyl-sn-glycerol 3-phosphate ⇌ 2 H+ + Glycerol-3-phosphate + ocdca  (cytosol)
   Genes: JFOAJCFA_04019

48. isopentadecanoyl-glycerol-3-phosphate O-acyltransferase, EC 2.3.1.15
   Glycerol-3-phosphate + fa3coa → CoA + 1-isopentadecanoyl-sn-glycerol 3-phosphate  (cytosol)
   Genes: JFOAJCFA_04267

49. Lysophospholipase L1 (2-acylglycerophosphotidate, n-C18:0) (periplasm), EC 3.1.1.5
   H2O + 1-octadecanoyl-sn-glycerol 3-phosphate ⇌ H+ + Glycerol-3-phosphate + ocdca  (cytosol)
   Genes: JFOAJCFA_04019

50. isohexadecanoyl-CDPdiacylglycerol:sn-glycerol-3-phosphate 3-phosphatidyltransferase, EC 2.7.8.5
   Glycerol-3-phosphate + CDP-1,2-diisohexadecanoylglycerol ⇌ CMP + Diisohexadecanoylphosphatidylglycerophosphate  (cytosol)
   Genes: JFOAJCFA_02020

51. isohexadecanoyl-Phosphatidylglycerophosphate phosphohydrolase, EC 3.1.3.27
   H2O + Diisohexadecanoylphosphatidylglycerophosphate → Phosphate + H+ + Diisohexadecanoylphosphatidylglycerol  (cytosol)
   Genes: JFOAJCFA_00450 or JFOAJCFA_01359

52. Lysophospholipase L2 (2-acylglycerophosphotidate, n-C16:1), EC 3.1.1.5
   H2O + 2-hexadec-9-enoyl-sn-glycerol 3-phosphate ⇌ 2 H+ + Glycerol-3-phosphate + hexadecenoate  (cytosol)
   Genes: JFOAJCFA_04019

53. glycerol-3-phosphate dehydrogenase (menaquinone-8), EC 1.1.99.5
   Glycerol-3-phosphate + Menaquinone 8 → Glycerone-phosphate + Menaquinol 8  (cytosol)
   Genes: (JFOAJCFA_02373 and JFOAJCFA_02374) or JFOAJCFA_03598

54. Glycerone phosphate phosphohydrolase (alkaline optimum), EC 3.1.3.1, 3.1.3.2
   H2O + Glycerone-phosphate → Phosphate + Glycerone  (cytosol)
   Genes: JFOAJCFA_00415

55. Trimethylamine N-oxide reductase (menaquinol 8)
   H+ + (CH3)3NO + Menaquinol 8 ⇌ H2O + (CH3)3N + Menaquinone 8  (cytosol)
   Genes: JFOAJCFA_01061 or JFOAJCFA_01979 or JFOAJCFA_01980 or JFOAJCFA_01062

56. Trimethylamine N-oxide reductase (demethylmenaquinol 8)
   H+ + (CH3)3NO + 2-Demethylmenaquinol 8 ⇌ H2O + (CH3)3N + 2-Demethylmenaquinone 8  (cytosol)
   Genes: JFOAJCFA_00956 or JFOAJCFA_00958 or JFOAJCFA_00957 or JFOAJCFA_01682

57. quinone reductase, EC 1.6.5.2, 1.6.5.3
   NADH + H+ + 2-Demethylmenaquinone 8 → NAD + 2-Demethylmenaquinol 8  (cytosol)
   Genes: JFOAJCFA_01175

58. fumarate reductase, EC 1.3.99.1
   Fumarate + 2-Demethylmenaquinol 8 ⇌ Succinate + 2-Demethylmenaquinone 8  (cytosol)
   Genes: JFOAJCFA_04399 and JFOAJCFA_00771 and JFOAJCFA_00770 and JFOAJCFA_04400

59. protoporphyrinogen oxidase (anaerobic), EC 1.3.3.4
   3 Fumarate + ProtoporphyrinogenIX ⇌ 3 Succinate + Protoporphyrin  (cytosol)
   Genes: JFOAJCFA_04044

60. fumarate reductase, EC 1.3.99.1
   Fumarate + Menaquinol 8 ⇌ Succinate + Menaquinone 8  (cytosol)
   Genes: JFOAJCFA_04399 and JFOAJCFA_00771 and JFOAJCFA_00770 and JFOAJCFA_04400

61. O-Succinyl-L-homoserine succinate-lyase (adding cysteine), EC 2.5.1.48
   Succinate + H+ + Cystathionine ⇌ L-Cysteine + O-Succinyl-L-homoserine  (cytosol)
   Genes: JFOAJCFA_04149

62. Gly-Cys aminopeptidase, EC 3.4.11.2
   H2O + Gly-Cys ⇌ Glycine + L-Cysteine  (cytosol)
   Genes: JFOAJCFA_04582 or JFOAJCFA_00886 or JFOAJCFA_02668 or JFOAJCFA_00994 or JFOAJCFA_00173 or JFOAJCFA_02520 or JFOAJCFA_04507 or JFOAJCFA_04582 or JFOAJCFA_00886

63. aminopeptidase, EC 3.4.13.18
   H2O + gly-asp-L ⇌ Glycine + L-Aspartate  (cytosol)
   Genes: JFOAJCFA_04582 or JFOAJCFA_00886 or JFOAJCFA_02668 or JFOAJCFA_00994 or JFOAJCFA_00173 or JFOAJCFA_02520 or JFOAJCFA_04507 or JFOAJCFA_04582 or JFOAJCFA_00886

64. Gly-Phe aminopeptidase, EC 3.4.11.2
   H2O + Gly-Phe ⇌ Glycine + L-Phenylalanine  (cytosol)
   Genes: JFOAJCFA_04582 or JFOAJCFA_00886 or JFOAJCFA_02668 or JFOAJCFA_00994 or JFOAJCFA_00173 or JFOAJCFA_02520 or JFOAJCFA_04507 or JFOAJCFA_04582 or JFOAJCFA_00886

65. aminopeptidase, EC 3.4.13.18
   H2O + L-alanylglycine ⇌ Glycine + L-Alanine  (cytosol)
   Genes: JFOAJCFA_04582 or JFOAJCFA_00886 or JFOAJCFA_02668 or JFOAJCFA_00994 or JFOAJCFA_00173 or JFOAJCFA_02520 or JFOAJCFA_04507 or JFOAJCFA_04582 or JFOAJCFA_00886

66. Gly-Try aminopeptidase, EC 3.4.11.2
   H2O + Gly-Tyr ⇌ Glycine + L-Tyrosine  (cytosol)
   Genes: JFOAJCFA_04582 or JFOAJCFA_00886 or JFOAJCFA_02668 or JFOAJCFA_00994 or JFOAJCFA_00173 or JFOAJCFA_02520 or JFOAJCFA_04507 or JFOAJCFA_04582 or JFOAJCFA_00886

67. aminopeptidase, EC 3.4.13.18
   H2O + Gly-Gln ⇌ Glycine + L-Glutamine  (cytosol)
   Genes: JFOAJCFA_04582 or JFOAJCFA_00886 or JFOAJCFA_02668 or JFOAJCFA_00994 or JFOAJCFA_00173 or JFOAJCFA_02520 or JFOAJCFA_04507 or JFOAJCFA_04582 or JFOAJCFA_00886

68. methionyl aminopeptidase
   H2O + gly-glu-L ⇌ L-Glutamate + Glycine  (cytosol)
   Genes: JFOAJCFA_04582 or JFOAJCFA_00886 or JFOAJCFA_02668 or JFOAJCFA_00994 or JFOAJCFA_00173 or JFOAJCFA_02520 or JFOAJCFA_04507 or JFOAJCFA_04582 or JFOAJCFA_00886

69. 10-Formyltetrahydrofolate:L-glutamate ligase (ADP-forming), EC 6.3.2.12, 6.3.2.17
   ATP + L-Glutamate + 10-Formyltetrahydrofolate → ADP + Phosphate + H+ + 10-Formyl-THF-L-glutamate  (cytosol)
   Genes: JFOAJCFA_02450 and JFOAJCFA_02450

70. methionyl aminopeptidase
   H2O + ala-L-glu-L ⇌ L-Glutamate + L-Alanine  (cytosol)
   Genes: JFOAJCFA_04582 or JFOAJCFA_00886 or JFOAJCFA_02668 or JFOAJCFA_00994 or JFOAJCFA_00173 or JFOAJCFA_02520 or JFOAJCFA_04507 or JFOAJCFA_04582 or JFOAJCFA_00886

71. gamma-glutamyltranspeptidase family protein, EC 2.3.2.2
   L-Glutamate + H+ + L-3-Cyanoalanine → H2O + CO2 + gamma-Glutamyl-3-aminopropiononitrile  (cytosol)
   Genes: JFOAJCFA_03620

72. Protein synthesis (B. subtilis)
   0.388589 L-Glutamate + 0.904338 Glycine + 0.759012 L-Alanine + 0.506271 L-Lysine + 0.356206 L-Aspartate + 0.437557 L-Arginine + 0.388589 L-Glutamine + 0.318295 L-Serine + 0.226677 L-Methionine + 0.0837204 L-Tryptophan + 0.274066 L-Phenylalanine + 0.21404 L-Tyrosine + 0.135058 L-Cysteine + 0.665814 L-Leucine + 0.140587 L-Histidine + 0.326983 L-Proline + 0.356206 L-Asparagine + 0.624744 L-Valine + 0.374372 L-Threonine + 0.428869 L-Isoleucine ⇌ Protein + 7.91 H2O  (cytosol)
   Genes: (JFOAJCFA_02656 and (JFOAJCFA_04375 or JFOAJCFA_03047) and JFOAJCFA_02232 and JFOAJCFA_03743 and JFOAJCFA_04450 and JFOAJCFA_00566 and JFOAJCFA_04196 and JFOAJCFA_03490 and JFOAJCFA_03351 and JFOAJCFA_03475 and JFOAJCFA_03477 and JFOAJCFA_00175 and JFOAJCFA_03227 and JFOAJCFA_03480 and JFOAJCFA_01818 and JFOAJCFA_01821 and JFOAJCFA_03470 and JFOAJCFA_03398 and JFOAJCFA_01973 and JFOAJCFA_03486 and JFOAJCFA_01155 and JFOAJCFA_01819 and JFOAJCFA_03489 and JFOAJCFA_03494 and JFOAJCFA_03399 and JFOAJCFA_03493 and JFOAJCFA_04505 and JFOAJCFA_01732 and JFOAJCFA_01984 and JFOAJCFA_03483 and JFOAJCFA_03897 and JFOAJCFA_04451 and JFOAJCFA_03557 and JFOAJCFA_03491 and JFOAJCFA_03481 and JFOAJCFA_00026 and JFOAJCFA_03474 and JFOAJCFA_02758 and JFOAJCFA_03492 and JFOAJCFA_00692 and JFOAJCFA_03824 and JFOAJCFA_02847 and JFOAJCFA_03487 and JFOAJCFA_03459 and JFOAJCFA_00024 and JFOAJCFA_03484 and JFOAJCFA_02761 and JFOAJCFA_04195 and JFOAJCFA_03478 and JFOAJCFA_03744 and JFOAJCFA_00992 and JFOAJCFA_03479 and JFOAJCFA_04448 and (JFOAJCFA_00316 or JFOAJCFA_03472) and JFOAJCFA_03514 and JFOAJCFA_01815 and JFOAJCFA_03327 and JFOAJCFA_03476 and JFOAJCFA_03466 and JFOAJCFA_03468 and JFOAJCFA_02535 and (JFOAJCFA_00317 or JFOAJCFA_04146) and JFOAJCFA_03825 and JFOAJCFA_03515 and JFOAJCFA_01816 and JFOAJCFA_03469 and JFOAJCFA_03488 and JFOAJCFA_00954 and JFOAJCFA_03485 and JFOAJCFA_03352 and JFOAJCFA_03482) or JFOAJCFA_00195 or JFOAJCFA_02307 or JFOAJCFA_04194 or JFOAJCFA_04197

73. methionyl aminopeptidase
   H2O + ala-L-Thr-L ⇌ L-Alanine + L-Threonine  (cytosol)
   Genes: JFOAJCFA_04582 or JFOAJCFA_00886 or JFOAJCFA_02668 or JFOAJCFA_00994 or JFOAJCFA_00173 or JFOAJCFA_02520 or JFOAJCFA_04507 or JFOAJCFA_04582 or JFOAJCFA_00886

74. aminopeptidase, EC 3.4.13.18
   H2O + Ala-Gln ⇌ L-Alanine + L-Glutamine  (cytosol)
   Genes: JFOAJCFA_04582 or JFOAJCFA_00886 or JFOAJCFA_02668 or JFOAJCFA_00994 or JFOAJCFA_00173 or JFOAJCFA_02520 or JFOAJCFA_04507 or JFOAJCFA_04582 or JFOAJCFA_00886

75. aminopeptidase, EC 3.4.13.18
   H2O + ala-L-asp-L ⇌ L-Alanine + L-Aspartate  (cytosol)
   Genes: JFOAJCFA_04582 or JFOAJCFA_00886 or JFOAJCFA_02668 or JFOAJCFA_00994 or JFOAJCFA_00173 or JFOAJCFA_02520 or JFOAJCFA_04507 or JFOAJCFA_04582 or JFOAJCFA_00886

76. aminopeptidase, EC 3.4.13.18
   H2O + Ala-His ⇌ L-Alanine + L-Histidine  (cytosol)
   Genes: JFOAJCFA_04582 or JFOAJCFA_00886 or JFOAJCFA_02668 or JFOAJCFA_00994 or JFOAJCFA_00173 or JFOAJCFA_02520 or JFOAJCFA_04507 or JFOAJCFA_04582 or JFOAJCFA_00886

77. methionyl aminopeptidase
   H2O + H+ + met-L-ala-L ⇌ L-Alanine + L-Methionine  (cytosol)
   Genes: JFOAJCFA_04582 or JFOAJCFA_00886 or JFOAJCFA_02668 or JFOAJCFA_00994 or JFOAJCFA_00173 or JFOAJCFA_02520 or JFOAJCFA_04507 or JFOAJCFA_04582 or JFOAJCFA_00886

78. L-methionine-S-oxide reductase, EC 1.8.4.5
   trdrd + L-Methionine Sulfoxide ⇌ H2O + L-Methionine + trdox  (cytosol)
   Genes: JFOAJCFA_03732

79. L-methionine:thioredoxin-disulfide S-oxidoreductase [L-methionine (R)-S-oxide-forming], EC 1.8.4.14
   H2O + L-Methionine + trdox ⇌ trdrd + L-Methionine (R)-S-oxide  (cytosol)
   Genes: JFOAJCFA_01935

80. O3-acetyl-L-serine:thiosulfate 2-amino-2-carboxyethyltransferase (reducing, L-cysteine-forming), EC 2.5.1.47, 2.5.1.49
   H2S2O3 + O-Acetyl-L-serine + trdrd → Acetate + H+ + Sulfite + L-Cysteine + trdox  (cytosol)
   Genes: JFOAJCFA_02550

81. citrate oxaloacetate-lyase (forming acetate from the pro-S carboxymethyl group of citrate), EC 4.1.3.6
   Citrate ⇌ Acetate + Oxaloacetate  (cytosol)
   Genes: JFOAJCFA_00666 or JFOAJCFA_00665 or JFOAJCFA_00664

82. phosphoadenylyl-sulfate reductase (glutaredoxin), EC 1.8.4.8
   3-phosphoadenylylsulfate + glutaredoxin (reduced) ⇌ Adenosine 3-5-bisphosphate + H+ + Sulfite + glutaredoxin (oxidized)  (cytosol)
   Genes: JFOAJCFA_03797 or JFOAJCFA_00908 or JFOAJCFA_01129

83. Adenosine 3',5'-bisphosphate 3'-phosphohydrolase, EC 3.1.3.7
   H2O + Adenosine 3-5-bisphosphate → Phosphate + AMP  (cytosol)
   Genes: JFOAJCFA_04462

84. ribonucleoside-diphosphate reductase (ADP) (glutaredoxin)
   ADP + glutaredoxin (reduced) ⇌ H2O + dADP + glutaredoxin (oxidized)  (cytosol)
   Genes: JFOAJCFA_00908 or JFOAJCFA_01129

85. guanylate kinase (GMP:dATP)
   H+ + dATP + GMP ⇌ GDP + dADP  (cytosol)
   Genes: JFOAJCFA_03836

86. ribonucleoside-diphosphate reductase (CDP) (glutaredoxin)
   CDP + glutaredoxin (reduced) ⇌ H2O + dCDP + glutaredoxin (oxidized)  (cytosol)
   Genes: JFOAJCFA_01129 or JFOAJCFA_00908

87. ribonucleoside-diphosphate reductase (UDP) (glutaredoxin)
   UDP + glutaredoxin (reduced) ⇌ H2O + dUDP + glutaredoxin (oxidized)  (cytosol)
   Genes: JFOAJCFA_03797 or JFOAJCFA_00908 or JFOAJCFA_01129

88. ribonucleoside-diphosphate reductase (GDP) (glutaredoxin)
   GDP + glutaredoxin (reduced) ⇌ H2O + dGDP + glutaredoxin (oxidized)  (cytosol)
   Genes: JFOAJCFA_03797

89. peptide-methionine:thioredoxin-disulfide S-oxidoreductase, EC 1.8.4.12
   H2O + trdox + Peptide-L-methionine ⇌ trdrd + Peptide-L-methionine (R)-S-oxide  (cytosol)
   Genes: JFOAJCFA_01881

90. AMP,sulfite:thioredoxin-disulfide oxidoreductase(adenosine-5'-phosphosulfate-forming), EC 1.8.4.10
   APS + trdrd → AMP + H+ + Sulfite + trdox  (cytosol)
   Genes: JFOAJCFA_02914

91. hydrogen peroxide reductase (thioredoxin), EC 1.11.1.-
   H2O2 + trdrd → 2 H2O + trdox  (cytosol)
   Genes: JFOAJCFA_02621

92. aminopeptidase, EC 3.4.13.18
   H2O + Gly-Met ⇌ Glycine + L-Methionine  (cytosol)
   Genes: JFOAJCFA_04582 or JFOAJCFA_00886 or JFOAJCFA_02668 or JFOAJCFA_00994 or JFOAJCFA_00173 or JFOAJCFA_02520 or JFOAJCFA_04507 or JFOAJCFA_04582 or JFOAJCFA_00886

93. Gly-Leu aminopeptidase, EC 3.4.11.2
   H2O + Gly-Leu ⇌ Glycine + L-Leucine  (cytosol)
   Genes: JFOAJCFA_04582 or JFOAJCFA_00886 or JFOAJCFA_02668 or JFOAJCFA_00994 or JFOAJCFA_00173 or JFOAJCFA_02520 or JFOAJCFA_04507 or JFOAJCFA_04582 or JFOAJCFA_00886

94. methionyl aminopeptidase
   H2O + gly-asn-L ⇌ Glycine + L-Asparagine  (cytosol)
   Genes: JFOAJCFA_04582 or JFOAJCFA_00886 or JFOAJCFA_02668 or JFOAJCFA_00994 or JFOAJCFA_00173 or JFOAJCFA_02520 or JFOAJCFA_04507 or JFOAJCFA_04582 or JFOAJCFA_00886

95. NADH dehydrogenase (menaquinone-8 & 0 protons), EC 1.6.5.3
   NADH + H+ + Menaquinone 8 → NAD + Menaquinol 8  (cytosol)
   Genes: JFOAJCFA_01175

96. Dimethyl sulfoxide reductase (Menaquinol 8)
   DMSO + Menaquinol 8 ⇌ H2O + Methyl sulfide + Menaquinone 8  (cytosol)
   Genes: JFOAJCFA_00956 or JFOAJCFA_00958 or JFOAJCFA_00957 or JFOAJCFA_01682

97. Dimethyl sulfoxide reductase (Demethylmenaquinol 8)
   DMSO + 2-Demethylmenaquinol 8 ⇌ H2O + Methyl sulfide + 2-Demethylmenaquinone 8  (cytosol)
   Genes: JFOAJCFA_00956 or JFOAJCFA_00958 or JFOAJCFA_00957 or JFOAJCFA_01682

98. Glycolate oxidase
   Glycolate + 2-Demethylmenaquinone 8 → Glyoxalate + 2-Demethylmenaquinol 8  (cytosol)
   Genes: JFOAJCFA_03137 and JFOAJCFA_03136 and JFOAJCFA_03135

99. Glycolate oxidase
   Glycolate + Ubiquinone-8 ⇌ Glyoxalate + Ubiquinol-8  (cytosol)
   Genes: JFOAJCFA_03137 and JFOAJCFA_03136 and JFOAJCFA_03135

100. RXN-13329
   NH3 + Glyoxalate → H2O + Iminoglycine  (cytosol)

101. dihydroorotic acid (menaquinone-8), EC 1.3.3.1
   S-Dihydroorotate + Menaquinone 8 → Orotate + Menaquinol 8  (cytosol)
   Genes: JFOAJCFA_01008

102. Malate dehydrogenase (menaquinone 8 as acceptor), EC 1.1.99.16
   L-Malate + Menaquinone 8 → Oxaloacetate + Menaquinol 8  (cytosol)
   Genes: JFOAJCFA_02338

103. L-Lactate dehydrogenase (menaquinone), EC 1.1.2.3
   L-Lactate + Menaquinone 8 → Pyruvate + Menaquinol 8  (cytosol)
   Genes: JFOAJCFA_03792

104. UTP:pyruvate 2-O-phosphotransferase, EC 2.7.1.40
   Pyruvate + UTP → UDP + Phosphoenolpyruvate + H+  (cytosol)
   Genes: JFOAJCFA_01961 or JFOAJCFA_01774

105. pyruvate ferredoxin oxidoreductase, EC 1.2.7.1
   CO2 + Acetyl-CoA + H+ + Reducedferredoxin ⇌ CoA + Pyruvate + Oxidizedferredoxin  (cytosol)
   Genes: JFOAJCFA_01462

106. CTP:pyruvate 2-O-phosphotransferase, EC 2.7.1.40
   Pyruvate + CTP → Phosphoenolpyruvate + H+ + CDP  (cytosol)
   Genes: JFOAJCFA_01961 or JFOAJCFA_01774

107. Ferredoxin:NADP+ oxidoreductase, EC 1.18.1.2
   NADP + H+ + Reducedferredoxin ⇌ NADPH + Oxidizedferredoxin  (cytosol)
   Genes: JFOAJCFA_04133

108. Ferredoxin:NADP+ oxidoreductase, EC 1.18.1.2
   NADPH + 2 Oxidizedferredoxin → NADP + H+ + 2 Reducedferredoxin  (cytosol)
   Genes: JFOAJCFA_04133

109. Glycolate oxidase
   Glycolate + Menaquinone 8 → Glyoxalate + Menaquinol 8  (cytosol)
   Genes: JFOAJCFA_03137 and JFOAJCFA_03136 and JFOAJCFA_03135

110. Phosphatidylglycerol synthase (n-C18:0), EC 2.7.8.5
   Glycerol-3-phosphate + CDP-1,2-dioctadecanoylglycerol ⇌ CMP + Phosphatidylglycerophosphate dioctadecanoyl  (cytosol)
   Genes: JFOAJCFA_02020

111. phosphatidylglycerol phosphate phosphatase (n-C18:0), EC 3.1.3.27
   H2O + Phosphatidylglycerophosphate dioctadecanoyl → Phosphate + H+ + Phosphatidylglycerol dioctadecanoyl  (cytosol)
   Genes: JFOAJCFA_00450 or JFOAJCFA_01359

112. glycerol-3-phosphate acyltransferase (C14:0), EC 2.3.1.15
   Glycerol-3-phosphate + Myristoyl-ACP → ACP + 1-tetradecanoyl-sn-glycerol 3-phosphate  (cytosol)
   Genes: JFOAJCFA_04267

113. 1-tetradecanoyl-sn-glycerol 3-phosphate O-acyltransferase (n-C14:0), EC 2.3.1.51
   H+ + Myristoyl-ACP + 1-tetradecanoyl-sn-glycerol 3-phosphate → ACP + 1,2-ditetradecanoyl-sn-glycerol 3-phosphate  (cytosol)
   Genes: JFOAJCFA_03177

114. CDP-diacylglycerol synthetase (n-C14:0), EC 2.7.7.41
   CTP + 1,2-ditetradecanoyl-sn-glycerol 3-phosphate → PPi + H+ + CDP-1,2-ditetradecanoylglycerol  (cytosol)
   Genes: JFOAJCFA_01494 or JFOAJCFA_00182

115. Phosphatidylserine syntase (n-C14:0), EC 2.7.8.8
   L-Serine + CDP-1,2-ditetradecanoylglycerol → CMP + 2 H+ + phosphatidylserine ditetradecanoyl  (cytosol)
   Genes: JFOAJCFA_02737

116. Phosphatidylserine decarboxylase (n-C14:0), EC 4.1.1.65
   2 H+ + phosphatidylserine ditetradecanoyl → CO2 + phosphatidylethanolamine ditetradecanoyl  (cytosol)
   Genes: JFOAJCFA_04408

117. CDP-Diacylglycerol pyrophostatase (n-C14:0), EC 3.6.1.26
   H2O + CDP-1,2-ditetradecanoylglycerol → CMP + H+ + 1,2-ditetradecanoyl-sn-glycerol 3-phosphate  (cytosol)
   Genes: JFOAJCFA_04127

118. Phosphatidylglycerol synthase (n-C14:0), EC 2.7.8.5
   Glycerol-3-phosphate + CDP-1,2-ditetradecanoylglycerol ⇌ CMP + Phosphatidylglycerophosphate ditetradecanoyl  (cytosol)
   Genes: JFOAJCFA_02020

119. phosphatidylglycerol phosphate phosphatase (n-C14:0), EC 3.1.3.27
   H2O + Phosphatidylglycerophosphate ditetradecanoyl → Phosphate + H+ + Phosphatidylglycerol ditetradecanoyl  (cytosol)
   Genes: JFOAJCFA_00450 or JFOAJCFA_01359

120. Lysophospholipase L1 (2-acylglycerophosphotidate, n-C14:0) (periplasm), EC 3.1.1.5
   H2O + 1-tetradecanoyl-sn-glycerol 3-phosphate ⇌ H+ + Glycerol-3-phosphate + Myristic acid  (cytosol)
   Genes: JFOAJCFA_04019

121. isotetradecanoyl-glycerol-3-phosphate O-acyltransferase, EC 2.3.1.15
   Glycerol-3-phosphate + fa1coa → CoA + 1-isotetradecanoyl-sn-glycerol 3-phosphate  (cytosol)
   Genes: JFOAJCFA_04267

122. myristoyl-glycerol-3-phosphate O-acyltransferase, EC 2.3.1.15
   Glycerol-3-phosphate + Myristoyl-CoA → CoA + 1-tetradecanoyl-sn-glycerol 3-phosphate  (cytosol)
   Genes: JFOAJCFA_04267